Porphyrin and chlorophyll metabolism in Levilactobacillus brevis
Subsystem of Lactobacillus brevis TMW 1.465 (Tjmoutinho/Lactobacillus), a genome-scale metabolic model of Levilactobacillus brevis. It holds 18 reactions and 5 genes.
The model file names no subsystems; reactions are grouped by the subsystem or pathway that their identifiers have in BiGG, VMH, KEGG or MetaCyc, so a group may be only a fragment of its pathway.

reaction | equation | compartment | EC | gene rule | PMID
L-Glutamate:tRNA(Glu) ligase (AMP-forming) | ATP + L-Glutamate + tRNA-Glu => PPi + AMP + H+ + L-Glutamyl-tRNA-Glu | cytosol | 6.1.1.17, 6.1.1.24 | 1580__SBML_DOT5SBML_DOT__peg_._1445 or 1580__SBML_DOT5SBML_DOT__peg_._227 or 1580__SBML_DOT5SBML_DOT__peg_._228 | -
precorrin-8X methylmutase | 2 H+ + Cobalt-precorrin 8 <=> Cobyrinate | cytosol | 5.4.1.2, 5.4.99.60 | 1580__SBML_DOT5SBML_DOT__peg_._599 | -
Precorrin 8X 11,12-methylmutase | 3 H+ + Precorrin 8 <=> Hydrogenobyrinate | cytosol | 5.4.1.2, 5.4.99.61 | 1580__SBML_DOT5SBML_DOT__peg_._599 | -
Nicotinate-nucleotide:dimethylbenzimidazole phospho-D-ribosyltransferase | Nicotinate ribonucleotide + Dimethylbenzimidazole => H+ + Niacin + alpha-Ribazole 5'-phosphate | cytosol | 2.4.2.21 | - | -
alpha-ribazole 5-phosphate phosphatase | H2O + alpha-Ribazole 5'-phosphate => Phosphate + alpha-Ribazole | cytosol | 3.1.3.73 | - | -
Adenosylcobalamin 5'-phosphate synthase | alpha-Ribazole + Adenosylcobinamide-GDP => H+ + GMP + Calomide | cytosol | 2.7.8.26 | - | -
Fe(II):oxygen oxidoreductase | 2 H2O + 4 fe3 => O2 + 4 H+ + 4 Fe2+ | cytosol | 1.16.3.1 | - | -
S-Adenosyl-L-methionine:uroporphyrin-III C-methyltransferase | Sirohydrochlorin + Fe2+ => 2 H+ + Siroheme | cytosol | 4.99.1.4 | - | -
ATP:cobinamide Cobeta-adenosyltransferase | ATP + H+ + Cobinamide => Triphosphate + Adenosyl cobinamide | cytosol | 2.5.1.17 | - | -
Adenosyl cobinamide kinase | ATP + Adenosyl cobinamide <=> ADP + H+ + Adenosyl cobinamide phosphate | cytosol | 2.7.1.156 | 1580__SBML_DOT5SBML_DOT__peg_._772 | -
rxn04413 | GTP + Adenosyl cobinamide <=> GDP + H+ + Adenosyl cobinamide phosphate | cytosol | 2.7.1.156 | 1580__SBML_DOT5SBML_DOT__peg_._772 | -
Adenosyl cobinamide phosphate guanyltransferase | GTP + Adenosyl cobinamide phosphate => PPi + H+ + Adenosylcobinamide-GDP | cytosol | 2.7.7.62 | - | -
protoheme ferro-lyase (protoporphyrin-forming) | Heme + 2 H+ => Protoporphyrin + Fe2+ | cytosol | 4.99.1.1 | - | -
Protoporphyrinogen-IX:oxygen oxidoreductase | 6 H2O + 2 Protoporphyrin => 3 O2 + 2 ProtoporphyrinogenIX | cytosol | 1.3.3.4 | - | -
Coproporphyrinogen:oxygen oxidoreductase(decarboxylating) | 2 H2O + 2 CO2 + ProtoporphyrinogenIX => O2 + 2 H+ + CoproporphyrinogenIII | cytosol | 1.3.3.3 | - | -
Uroporphyrinogen-III carboxy-lyase | 4 CO2 + CoproporphyrinogenIII => 4 H+ + UroporphyrinogenIII | cytosol | 4.1.1.37 | - | -
S-Adenosyl-L-methionine:uroporphyrin-III C-methyltransferase | 2 S-Adenosyl-L-methionine + UroporphyrinogenIII => 2 S-Adenosyl-homocysteine + H+ + Precorrin 2 | cytosol | 2.1.1.107 | - | -
S-Adenosyl-L-methionine:uroporphyrin-III C-methyltransferase | NAD + Precorrin 2 => NADH + 2 H+ + Sirohydrochlorin | cytosol | 1.3.1.76 | - | -

Genes: 1580__SBML_DOT5SBML_DOT__peg_._1445, 1580__SBML_DOT5SBML_DOT__peg_._227, 1580__SBML_DOT5SBML_DOT__peg_._228, 1580__SBML_DOT5SBML_DOT__peg_._772, 1580__SBML_DOT5SBML_DOT__peg_._599